One subsystem of 1263758.3 (emmamglass/PATHGENN), a genome-scale metabolic model of Mycoplasmoides pneumoniae 51494: 3 reactions and 1 gene.
The model file names no subsystems; reactions are grouped by the subsystem or pathway that their identifiers have in BiGG, VMH, KEGG or MetaCyc, so a group may be only a fragment of its pathway.
Gene identifiers with a prefix, such as lagg:B0E33_10030, appear to be sequence matches in KEGG and can belong to other species.

reaction | equation | compartment | EC | gene rule | PMID
Acylamide aminohydrolase | Benzamide + H2O → Benzoate + NH3 | cytosol | 3.5.1.4 | lagg:B0E33_10030 | -
rxn03882 | Phenylphosphate + H2O + CO2 → Phosphate + H+ + 4-Hydroxybenzoate | cytosol | 6.4.1.- | - | -
rxn03592 | NH3 + Protocatechuate → O2 + 3 H+ + ABEE | cytosol | 1.14.12.- | - | -

Subsystem: Aminobenzoate degradation